One subsystem of CP022561 (sDiegoMart/coralme), a genome-scale metabolic model of an organism or community that the file does not name: 9 reactions and 13 genes.
The model file names no subsystems; reactions are grouped by the subsystem or pathway that their identifiers have in BiGG, VMH, KEGG or MetaCyc, so a group may be only a fragment of its pathway.

reaction | equation | compartment | EC | gene rule | PMID
Alanine racemase | L-Alanine ⇌ D-Alanine | cytosol | 5.1.1.1 | G_PA14_69990 | -
D-Amino acid dehydrogenase | H2O + FAD + D-Alanine → Ammonium + Pyruvate + FADH2 | cytosol | 1.4.99.1, 1.4.99.- | G_PA14_67150 or G_PA14_70040 | -
L-alanine transaminase | 2-Oxoglutarate + L-Alanine ⇌ L-Glutamate + Pyruvate | cytosol | 2.6.1.2, 2.6.1.-, 2.6.1.66 | G_PA14_27500 or G_PA14_62400 | -
Aspartate transaminase | 2-Oxoglutarate + L-Aspartate ⇌ L-Glutamate + Oxaloacetate | cytosol | 2.6.1.1, 2.6.1.57, 2.6.1.84 | G_PA14_65770 or G_PA14_23500 or G_PA14_62480 | -
L-asparaginase | H2O + L-Asparagine → Ammonium + L-Aspartate | periplasm | 3.5.1.1, 3.5.1.38, 3.5.5.4 | G_PA14_46970 | -
L-asparaginase | H2O + L-Asparagine → Ammonium + L-Aspartate | cytosol | 3.5.1.1, 3.5.1.38, 3.5.5.4 | G_PA14_35440 | -
Asparagine synthase (glutamine-hydrolysing) | ATP + H2O + L-Aspartate + L-Glutamine → L-Glutamate + H+ + AMP + Diphosphate + L-Asparagine | cytosol | 6.3.5.4 | G_PA14_19370 | -
L-aspartate oxidase | H2O + O2 + L-Aspartate → Hydrogen peroxide + Ammonium + Oxaloacetate | cytosol | 1.4.3.16, 1.4.3.2 | G_PA14_54450 | -
L-aspartase | L-Aspartate → Ammonium + Fumarate | cytosol | 4.3.1.1 | G_PA14_71650 | -

Subsystem: Alanine and Aspartate Metabolism